# Biosynthesis of nucleotide sugars - Paracoccus aminovorans
KEGG pathway pamn01250
Organism: Paracoccus aminovorans (Prokaryotes > Bacteria > Alphaproteobacteria > Paracoccus)
The steps and any description are KEGG's general ones. This genome's genes are matched to them by orthology.
Class: Pathway map

UDP-MurNAc biosynthesis, Fru-6P => UDP-MurNAc (module M00995, complete in this genome)
(1) D-Fructose 6-phosphate => D-Glucosamine 6-phosphate. L-Glutamine + D-Fructose 6-phosphate <=> L-Glutamate + D-Glucosamine 6-phosphate (R00768, EC 2.6.1.16). Catalysed by glutamine---fructose-6-phosphate transaminase (isomerizing): JCM7685_0697, glmS (JCM7685_2484).
(2) D-Glucosamine 6-phosphate => alpha-D-Glucosamine 1-phosphate. alpha-D-Glucosamine 1-phosphate <=> D-Glucosamine 6-phosphate (R02060, EC 5.4.2.10). Catalysed by phosphoglucosamine mutase: glmM (JCM7685_2564).
(3) alpha-D-Glucosamine 1-phosphate => N-Acetyl-alpha-D-glucosamine 1-phosphate. Acetyl-CoA + alpha-D-Glucosamine 1-phosphate <=> CoA + N-Acetyl-alpha-D-glucosamine 1-phosphate (R05332, EC 2.3.1.157). Catalysed by bifunctional UDP-N-acetylglucosamine pyrophosphorylase / glucosamine-1-phosphate N-acetyltransferase: glmU (JCM7685_2485).
(4) N-Acetyl-alpha-D-glucosamine 1-phosphate => UDP-N-acetyl-alpha-D-glucosamine. UTP + N-Acetyl-alpha-D-glucosamine 1-phosphate <=> Diphosphate + UDP-N-acetyl-alpha-D-glucosamine (R00416, EC 2.7.7.23). Catalysed by bifunctional UDP-N-acetylglucosamine pyrophosphorylase / glucosamine-1-phosphate N-acetyltransferase: glmU.
(5) UDP-N-acetyl-alpha-D-glucosamine => UDP-N-acetyl-3-(1-carboxyvinyl)-D-glucosamine. Phosphoenolpyruvate + UDP-N-acetyl-alpha-D-glucosamine <=> UDP-N-acetyl-3-(1-carboxyvinyl)-D-glucosamine + Orthophosphate (R00660, EC 2.5.1.7). Catalysed by UDP-N-acetylglucosamine 1-carboxyvinyltransferase: murA (JCM7685_2111).
(6) UDP-N-acetyl-3-(1-carboxyvinyl)-D-glucosamine => UDP-N-acetylmuramate. UDP-N-acetylmuramate + NAD+ <=> UDP-N-acetyl-3-(1-carboxyvinyl)-D-glucosamine + NADH + H+ (R03191, EC 1.3.1.98). Catalysed by UDP-N-acetylmuramate dehydrogenase: murB (JCM7685_1118). Alternatively: UDP-N-acetylmuramate + NADP+ <=> UDP-N-acetyl-3-(1-carboxyvinyl)-D-glucosamine + NADPH + H+ (R03192, EC 1.3.1.98). Catalysed by UDP-N-acetylmuramate dehydrogenase: murB.

dTDP-L-Rha biosynthesis, Glc-1P => dTDP-L-Rha (module M00793, complete in this genome)
(1) D-Glucose 1-phosphate => dTDP-glucose. dTTP + D-Glucose 1-phosphate <=> Diphosphate + dTDP-glucose (R02328, EC 2.7.7.24). Catalysed by glucose-1-phosphate thymidylyltransferase: JCM7685_2606.
(2) dTDP-glucose => dTDP-4-oxo-6-deoxy-D-glucose. dTDP-glucose <=> dTDP-4-oxo-6-deoxy-D-glucose + H2O (R06513, EC 4.2.1.46). Catalysed by dTDP-glucose 4,6-dehydratase: rfbB (JCM7685_2608).
(3) dTDP-4-oxo-6-deoxy-D-glucose <=> dTDP-4-dehydro-beta-L-rhamnose (R06514, EC 5.1.3.13). Catalysed by dTDP-4-dehydrorhamnose 3,5-epimerase: JCM7685_2609.
(4) dTDP-4-dehydro-beta-L-rhamnose => dTDP-L-rhamnose. dTDP-L-rhamnose + NADP+ <=> dTDP-4-dehydro-beta-L-rhamnose + NADPH + H+ (R02777, EC 1.1.1.133). Catalysed by dTDP-4-dehydrorhamnose reductase: rfbD (JCM7685_2607).

GDP-L-Col biosynthesis, GDP-Man => GDP-L-Col (module M01017, complete in this genome)
(1) GDP-mannose => GDP-4-dehydro-6-deoxy-D-mannose. GDP-mannose <=> GDP-4-dehydro-6-deoxy-D-mannose + H2O (R00888, EC 4.2.1.47). Catalysed by GDPmannose 4,6-dehydratase: JCM7685_1749.
(2) GDP-4-dehydro-6-deoxy-D-mannose => GDP-4-dehydro-3,6-dideoxy-alpha-D-mannose. GDP-4-dehydro-6-deoxy-D-mannose + L-Glutamate <=> GDP-4-dehydro-3,6-dideoxy-alpha-D-mannose + 2-Oxoglutarate + Ammonia (R11409, EC 4.2.1.168). Catalysed by GDP-4-dehydro-6-deoxy-alpha-D-mannose 3-dehydratase: JCM7685_1751.
(3) GDP-4-dehydro-3,6-dideoxy-alpha-D-mannose => GDP-beta-L-colitose. GDP-beta-L-colitose + NAD+ <=> GDP-4-dehydro-3,6-dideoxy-alpha-D-mannose + NADH + H+ (R10420, EC 1.1.1.356). Catalysed by GDP-L-colitose synthase: JCM7685_1750. Alternatively: GDP-beta-L-colitose + NADP+ <=> GDP-4-dehydro-3,6-dideoxy-alpha-D-mannose + NADPH + H+ (R10421, EC 1.1.1.356). Catalysed by GDP-L-colitose synthase: JCM7685_1750.

UDP-Glc biosynthesis, Glc => UDP-Glc (module M00549, complete in this genome)
(1) alpha-D-Glucose => alpha-D-Glucose 6-phosphate. ATP + alpha-D-Glucose <=> ADP + alpha-D-Glucose 6-phosphate (R01786, EC 2.7.1.2). Catalysed by glucokinase: glk (JCM7685_2922).
(2) alpha-D-Glucose 6-phosphate => D-Glucose 1-phosphate. D-Glucose 1-phosphate <=> alpha-D-Glucose 6-phosphate (R00959, EC 5.4.2.2). Catalysed by phosphoglucomutase: pgm (JCM7685_1172).
(3) D-Glucose 1-phosphate => UDP-glucose. UTP + D-Glucose 1-phosphate <=> Diphosphate + UDP-glucose (R00289, EC 2.7.7.9). Catalysed by UTP--glucose-1-phosphate uridylyltransferase: JCM7685_0668.

GDP-Man biosynthesis, Fru-6P => GDP-Man (module M01000, complete in this genome)
(1) D-Fructose 6-phosphate <=> D-Mannose 6-phosphate. D-Mannose 6-phosphate <=> D-Fructose 6-phosphate (R00772, EC 5.3.1.8). Catalysed by mannose-1-phosphate guanylyltransferase / mannose-6-phosphate isomerase: JCM7685_1838.
(2) D-Mannose 6-phosphate <=> D-Mannose 1-phosphate (R01818, EC 5.4.2.8). Catalysed by phosphomannomutase: JCM7685_2614.
(3) D-Mannose 1-phosphate => GDP-mannose. GTP + D-Mannose 1-phosphate <=> Diphosphate + GDP-mannose (R00885, EC 2.7.7.13). Catalysed by mannose-1-phosphate guanylyltransferase / mannose-6-phosphate isomerase: JCM7685_1838.

UDP-GlcA/GalA biosynthesis, UDP-Glc => UDP-GlcA => UDP-GalA (module M00999, complete in this genome)
(1) UDP-glucose => UDP-glucuronate. UDP-glucose + H2O + 2 NAD+ <=> UDP-glucuronate + 2 NADH + 2 H+ (R00286, EC 1.1.1.22). Catalysed by UDPglucose 6-dehydrogenase: ugd1 (JCM7685_0173), ugd3 (JCM7685_2345).
(2) UDP-glucuronate <=> UDP-D-galacturonate (R01385, EC 5.1.3.6). Catalysed by UDP-glucuronate 4-epimerase: JCM7685_2346.

UDP-Galf biosynthesis, UDP-Glc => UDP-Galf (module M01004, complete in this genome)
(1) UDP-glucose <=> UDP-alpha-D-galactose (R00291, EC 5.1.3.2). Catalysed by UDP-glucose 4-epimerase: JCM7685_0669, JCM7685_0763, JCM7685_2727.
(2) UDP-alpha-D-galactose <=> UDP-alpha-D-galactofuranose (R00505, EC 5.4.99.9). Catalysed by UDP-galactopyranose mutase: pAMV3p0541.

CMP-KDO biosynthesis, ribulose-5P => CMP-KDO (module M00063, partly present)
(1) D-Ribulose 5-phosphate => D-Arabinose 5-phosphate. D-Arabinose 5-phosphate <=> D-Ribulose 5-phosphate (R01530, EC 5.3.1.13). Catalysed by arabinose-5-phosphate isomerase: JCM7685_0300.
(2) D-Arabinose 5-phosphate => 3-Deoxy-D-manno-octulosonate 8-phosphate. 3-Deoxy-D-manno-octulosonate 8-phosphate + Orthophosphate <=> Phosphoenolpyruvate + D-Arabinose 5-phosphate + H2O (R03254, EC 2.5.1.55). Catalysed by 2-dehydro-3-deoxyphosphooctonate aldolase (KDO 8-P synthase): kdsA (JCM7685_1629).
(3) 3-Deoxy-D-manno-octulosonate 8-phosphate => 3-Deoxy-D-manno-octulosonate. Reaction R03350. No gene is listed for this step.
(4) 3-Deoxy-D-manno-octulosonate => CMP-3-deoxy-D-manno-octulosonate. CTP + 3-Deoxy-D-manno-octulosonate <=> Diphosphate + CMP-3-deoxy-D-manno-octulosonate (R03351, EC 2.7.7.38). Catalysed by 3-deoxy-manno-octulosonate cytidylyltransferase (CMP-KDO synthetase): JCM7685_0667.

UDP-MurNAc biosynthesis, anhMurNAc => UDP-MurNAc (module M00996, partly present)
(1) 1,6-Anhydro-N-acetyl-beta-muramate => N-Acetylmuramic acid 6-phosphate. ATP + 1,6-Anhydro-N-acetyl-beta-muramate + H2O <=> ADP + N-Acetylmuramic acid 6-phosphate (R12755, EC 2.7.1.170). Catalysed by anhydro-N-acetylmuramic acid kinase: anmK (JCM7685_1224).
(2) N-Acetylmuramic acid 6-phosphate => N-Acetylmuramate. Reaction R11785. No gene is listed for this step.
(3) N-Acetylmuramate => N-Acetylmuramic acid alpha-1-phosphate. N-Acetylmuramate + ATP <=> N-Acetylmuramic acid alpha-1-phosphate + ADP (R11024, EC 2.7.1.221). Catalysed by N-acetylmuramate 1-kinase: JCM7685_0365.
(4) N-Acetylmuramic acid alpha-1-phosphate => UDP-N-acetylmuramate. N-Acetylmuramic acid alpha-1-phosphate + UTP <=> UDP-N-acetylmuramate + Diphosphate (R11025, EC 2.7.7.99). Catalysed by N-acetyl-alpha-D-muramate 1-phosphate uridylyltransferase: JCM7685_0364.

Further reactions
- D-Glucose 1-phosphate => ADP-glucose. ATP + D-Glucose 1-phosphate <=> Diphosphate + ADP-glucose (R00948, EC 2.7.7.27). Catalysed by glucose-1-phosphate adenylyltransferase: glgC (JCM7685_1168).
- alpha-D-Glucose 6-phosphate <=> D-Fructose 6-phosphate (R13199, EC 5.3.1.9). Catalysed by glucose-6-phosphate isomerase: pgi (JCM7685_2100).
- UDP-glucose => UDP-6-sulfoquinovose. UDP-glucose + Sulfite <=> UDP-6-sulfoquinovose + H2O (R05775, EC 3.13.1.1). Catalysed by UDP-sulfoquinovose synthase: JCM7685_0377.
- UDP-L-arabinose <=> UDP-L-arabinofuranose (R09009, EC 5.4.99.9). Catalysed by UDP-galactopyranose mutase: pAMV3p0541.
- N-Acetyl-D-glucosamine => N-Acetyl-alpha-D-glucosamine 1-phosphate. N-Acetyl-D-glucosamine + ATP <=> N-Acetyl-alpha-D-glucosamine 1-phosphate + ADP (R08968, EC 2.7.1.162, 2.7.1.-). Catalysed by N-acetylmuramate 1-kinase: JCM7685_0365.
- D-Fructose => D-Fructose 6-phosphate. ATP + D-Fructose <=> ADP + D-Fructose 6-phosphate (R00760, EC 2.7.1.4). Catalysed by fructokinase: JCM7685_1008.

Modules complete in this genome
- UDP-Glc biosynthesis, Glc => UDP-Glc (M00549)
- dTDP-L-Rha biosynthesis, Glc-1P => dTDP-L-Rha (M00793)
- UDP-GlcNAc biosynthesis, prokaryotes, Fru-6P => UDP-GlcNAc (M00909)
- UDP-MurNAc biosynthesis, Fru-6P => UDP-MurNAc (M00995)
- UDP-GlcA/GalA biosynthesis, UDP-Glc => UDP-GlcA => UDP-GalA (M00999)
- GDP-L-Col biosynthesis, GDP-Man => GDP-L-Col (M01017)
- UDP-Galf biosynthesis, UDP-Glc => UDP-Galf (M01004)
- GDP-Man biosynthesis, Fru-6P => GDP-Man (M01000)
